Polyketide sugar unit biosynthesis - Bacillus thuringiensis HD-771
KEGG pathway bti00523
Organism: Bacillus thuringiensis HD-771 (Prokaryotes > Bacteria > Bacilli > Bacillus)
Genes are placed on KEGG's reference pathway by orthology. The organism may not use every step.
Class: Metabolism > Metabolism of terpenoids and polyketides

## dTDP-L-Rha biosynthesis, Glc-1P => dTDP-L-Rha (module M00793, complete in this genome)
1) D-Glucose 1-phosphate => dTDP-glucose. dTTP + D-Glucose 1-phosphate <=> Diphosphate + dTDP-glucose (R02328, EC 2.7.7.24). Catalysed by glucose-1-phosphate thymidylyltransferase: BTG_14680.
2) dTDP-glucose => dTDP-4-oxo-6-deoxy-D-glucose. dTDP-glucose <=> dTDP-4-oxo-6-deoxy-D-glucose + H2O (R06513, EC 4.2.1.46). Catalysed by dTDP-glucose 4,6-dehydratase: BTG_14670.
3) dTDP-4-oxo-6-deoxy-D-glucose <=> dTDP-4-dehydro-beta-L-rhamnose (R06514, EC 5.1.3.13). Catalysed by dTDP-4-dehydrorhamnose 3,5-epimerase: BTG_14675.
4) dTDP-4-dehydro-beta-L-rhamnose => dTDP-L-rhamnose. dTDP-L-rhamnose + NADP+ <=> dTDP-4-dehydro-beta-L-rhamnose + NADPH + H+ (R02777, EC 1.1.1.133). Catalysed by dTDP-4-dehydrorhamnose reductase: BTG_14665.

## Compounds on the reference map, across all species
D-Glucose 1-phosphate; dTDP-4-dehydro-beta-L-rhamnose; dTDP-glucose; dTDP-6-deoxy-beta-L-talose; dTDP-L-rhamnose; dTDP-4-amino-4,6-dideoxy-D-glucose; dTDP-D-glucuronate; dTDP-3,4-dioxo-2,6-dideoxy-D-glucose; dTDP-D-fucose; dTDP-4-dimethylamino-4,6-dideoxy-5-C-methyl-D-allose; dTDP-4-oxo-5-C-methyl-L-rhamnose; dTDP-4-amino-4,6-dideoxy-5-C-methyl-D-allose; dTDP-4-oxo-6-deoxy-D-glucose; dTDP-3-oxo-6-deoxy-D-glucose; dTDP-3-oxo-4,6-dideoxy-D-glucose; dTDP-3-amino-3,4,6-trideoxy-D-glucose; dTDP-D-desosamine; dTDP-6-deoxy-D-allose; dTDP-3-methyl-4-oxo-2,6-dideoxy-L-allose; dTDP-L-mycarose; Maltol; dTDP-L-megosamine; dTDP-L-olivose; dTDP-L-oleandrose; dTDP-4-oxo-2,6-dideoxy-D-glucose; dTDP-3-amino-3,6-dideoxy-D-glucose; dTDP-4-oxo-6-deoxy-D-allose; dTDP-4-oxo-2,6-dideoxy-L-mannose; dTDP-4-oxo-2,6-dideoxy-D-allose; dTDP-D-mycaminose; dTDP-3-amino-2,3,6-trideoxy-4-keto-D-glucose; dTDP-5-dimethyl-L-lyxose; dTDP-3-oxo-2,6-dideoxy-D-glucose; dTDP-2,6-dideoxy-D-kanosamine; dTDP-D-angolosamine; dTDP-4-oxo-2,3,6-trideoxy-D-glucose; dTDP-4-amino-2,3,4,6-tetradeoxy-D-glucose; dTDP-D-forosamine; dTDP-3-methyl-4-oxo-2,6-dideoxy-D-glucose; dTDP-3-amino-3,6-dideoxy-alpha-D-galactopyranose; dTDP-3-dimethylamino-3,6-dideoxy-alpha-D-galactopyranose; dTDP-3-dehydro-6-deoxy-alpha-D-galactopyranose; dTDP-3-acetamido-3,6-dideoxy-alpha-D-galactopyranose; dTDP-alpha-D-fucofuranose; dTDP-3-O-methyl-4-oxo-2,6-dideoxy-L-mannose; dTDP-3-N,N-dimethylamino-2,3,6-trideoxy-4-keto-D-glucose; dTDP-3-N,N-dimethylamino-4-oxo-2,3,6-trideoxy-L-allose; dTDP-4-hydroxyamino-4,6-dideoxy-alpha-D-glucose; dTDP-4-deoxy-4-thio-alpha-D-digitoxose; dTDP-3-O-methyl-beta-L-rhamnose; dTDP-4-oxo-alpha-D-xylose; dTDP-4-oxo-2-deoxy-alpha-D-pentos-2-ene; dTDP-4-oxo-2-deoxy-beta-L-xylose; dTDP-4-amino-2,4-dideoxy-beta-L-xylose; dTDP-4-methylamino-2,4-dideoxy-beta-L-xylose; dTDP-4-ethylamino-3-O-methyl-2,4-dideoxy-L-threo-pentopyranose; dTDP-3-methyl-4-oxo-alpha-D-ribopyranose; dTDP-madurosamine

## Modules complete in this genome
* dTDP-L-Rha biosynthesis, Glc-1P => dTDP-L-Rha (M00793)

## Related pathways
* Novobiocin biosynthesis; Amino sugar and nucleotide sugar metabolism; Streptomycin biosynthesis
